TCA cycle in Staphylococcus succinus 14BME20
Subsystem of EMBL GEMs Staphylococcus succinus 14BME20, a genome-scale metabolic model of Staphylococcus succinus 14BME20. It holds 4 reactions and 6 genes.
The model file names no subsystems; reactions are grouped by the subsystem or pathway that their identifiers have in BiGG, VMH, KEGG or MetaCyc, so a group may be only a fragment of its pathway.

1. 2-oxoglutarate synthase (rev) (OOR3r), EC 1.2.7.3
   2-Oxoglutarate + CoA + H+ + Oxidized ferredoxin → CO2 + Succinyl-CoA + Reduced ferredoxin  (cytosol)
   Genes: WP_073504578.1 and WP_073504579.1

2. Pyruvate carboxylase (PC), EC 6.4.1.1
   ATP + Bicarbonate + Pyruvate → ADP + H+ + Oxaloacetate + Phosphate  (cytosol)
   Genes: WP_073504689.1

3. Pyruvate dehydrogenase (dihydrolipoamide dehydrogenase) reversible (PDHcr), EC 1.8.1.4
   NAD+ + Dihydrolipoamide → H+ + NADH + Lipoamide  (cytosol)
   Genes: WP_063410194.1 or WP_073504408.1

4. Oxoglutarate dehydrogenase (lipoamide) (AKGDa), EC 1.2.4.2
   2-Oxoglutarate + H+ + Lipoamide ⇌ CO2 + S Succinyldihydrolipoamide  (cytosol)
   Genes: WP_073504458.1

Genes: WP_073504458.1, WP_073504578.1, WP_073504579.1, WP_073504689.1, WP_063410194.1, WP_073504408.1